ecModel (SysBioChalmers/EnzymeConstrained_humanModels): Oxidative phosphorylation
Organism: Homo sapiens
68 reactions and 103 genes.

reaction | equation | compartment | EC | gene rule | PMID
(arm) | H2O + PPi → pmet_HMR_3975 | endoplasmic reticulum | - | LHPP or PPA2 or PRUNE1 or PPA1 | -
(No1) | pmet_HMR_3975 [endoplasmic reticulum] + 4.9759e-06 prot_Q9H008 [extracellular] → H+ [endoplasmic reticulum] + 2 Pi [endoplasmic reticulum] | several | - | LHPP | -
(No2) | pmet_HMR_3975 [endoplasmic reticulum] + 4.9759e-06 prot_Q9H2U2 [extracellular] → H+ [endoplasmic reticulum] + 2 Pi [endoplasmic reticulum] | several | - | PPA2 | -
(No3) | pmet_HMR_3975 [endoplasmic reticulum] + 4.9759e-06 prot_Q86TP1 [extracellular] → H+ [endoplasmic reticulum] + 2 Pi [endoplasmic reticulum] | several | - | PRUNE1 | -
(No4) | pmet_HMR_3975 [endoplasmic reticulum] + 4.9759e-06 prot_Q15181 [extracellular] → H+ [endoplasmic reticulum] + 2 Pi [endoplasmic reticulum] | several | - | PPA1 | -
(arm) | H2O + PPi → pmet_HMR_3977 | cytosol | - | LHPP or PPA2 or PRUNE1 or PPA1 | -
(No1) | 4.9759e-06 prot_Q9H008 [extracellular] + pmet_HMR_3977 [cytosol] → H+ [cytosol] + 2 Pi [cytosol] | several | - | LHPP | -
(No2) | 4.9759e-06 prot_Q9H2U2 [extracellular] + pmet_HMR_3977 [cytosol] → H+ [cytosol] + 2 Pi [cytosol] | several | - | PPA2 | -
(No3) | 4.9759e-06 prot_Q86TP1 [extracellular] + pmet_HMR_3977 [cytosol] → H+ [cytosol] + 2 Pi [cytosol] | several | - | PRUNE1 | -
(No4) | 4.9759e-06 prot_Q15181 [extracellular] + pmet_HMR_3977 [cytosol] → H+ [cytosol] + 2 Pi [cytosol] | several | - | PPA1 | -
(arm) | H2O + PPi → pmet_HMR_3979 | peroxisome | - | LHPP or PPA2 or PRUNE1 or PPA1 | -
(No1) | 4.9759e-06 prot_Q9H008 [extracellular] + pmet_HMR_3979 [peroxisome] → H+ [peroxisome] + 2 Pi [peroxisome] | several | - | LHPP | -
(No2) | 4.9759e-06 prot_Q9H2U2 [extracellular] + pmet_HMR_3979 [peroxisome] → H+ [peroxisome] + 2 Pi [peroxisome] | several | - | PPA2 | -
(No3) | 4.9759e-06 prot_Q86TP1 [extracellular] + pmet_HMR_3979 [peroxisome] → H+ [peroxisome] + 2 Pi [peroxisome] | several | - | PRUNE1 | -
(No4) | 4.9759e-06 prot_Q15181 [extracellular] + pmet_HMR_3979 [peroxisome] → H+ [peroxisome] + 2 Pi [peroxisome] | several | - | PPA1 | -
(arm) | FADH2 + ubiquinone → pmet_HMR_6911 | mitochondria | - | ETFB or ETFA or SDHC or ETFDH | -
(No1) | pmet_HMR_6911 [mitochondria] + 3.4125e-06 prot_P38117 [extracellular] → FAD [mitochondria] + ubiquinol [mitochondria] | several | - | ETFB | -
(No2) | pmet_HMR_6911 [mitochondria] + 3.4125e-06 prot_P13804 [extracellular] → FAD [mitochondria] + ubiquinol [mitochondria] | several | - | ETFA | -
(No3) | 3.4125e-06 prot_Q99643 [extracellular] + pmet_HMR_6911 [mitochondria] → FAD [mitochondria] + ubiquinol [mitochondria] | several | - | SDHC | -
(No4) | pmet_HMR_6911 [mitochondria] + 3.4125e-06 prot_Q16134 [extracellular] → FAD [mitochondria] + ubiquinol [mitochondria] | several | - | ETFDH | -
(arm) | H2O + PPi → pmet_HMR_6912 | mitochondria | - | LHPP or PPA2 or PRUNE1 or PPA1 | -
(No1) | 4.9759e-06 prot_Q9H008 [extracellular] + pmet_HMR_6912 [mitochondria] → H+ [mitochondria] + 2 Pi [mitochondria] | several | - | LHPP | -
(No2) | 4.9759e-06 prot_Q9H2U2 [extracellular] + pmet_HMR_6912 [mitochondria] → H+ [mitochondria] + 2 Pi [mitochondria] | several | - | PPA2 | -
(No3) | 4.9759e-06 prot_Q86TP1 [extracellular] + pmet_HMR_6912 [mitochondria] → H+ [mitochondria] + 2 Pi [mitochondria] | several | - | PRUNE1 | -
(No4) | 4.9759e-06 prot_Q15181 [extracellular] + pmet_HMR_6912 [mitochondria] → H+ [mitochondria] + 2 Pi [mitochondria] | several | - | PPA1 | -
(arm) | ADP [mitochondria] + Pi [mitochondria] + 4 H+ [inner mitochondria] → pmet_HMR_6916 [mitochondria] | several | - | (ATP5F1D and ATP5F1B and ATP5PB and ATP5F1E and ATP5F1A and ATP5PF and ATP5MC1 and ATP5F1C and ATP5MG and ATP5PD and ATP5ME and MT-ATP6 and MT-ATP8 and ATP5MF and ATP5PO) or ATPAF1 or DMAC2L or ATP5MC2 or ATP5MC3 or ATP5MJ or ATPAF2 or ATP5MK | -
(No1) | pmet_HMR_6916 [mitochondria] + 1.634e-05 prot_O75947 [extracellular] + 1.634e-05 prot_O75964 [extracellular] + 1.634e-05 prot_P00846 [extracellular] + 1.634e-05 prot_P03928 [extracellular] + 1.634e-05 prot_P05496 [extracellular] + 1.634e-05 prot_P06576 [extracellular] + 1.634e-05 prot_P18859 [extracellular] + 1.634e-05 prot_P24539 [extracellular] + 1.634e-05 prot_P25705 [extracellular] + 1.634e-05 prot_P30049 [extracellular] + 1.634e-05 prot_P36542 [extracellular] + 1.634e-05 prot_P48047 [extracellular] + 1.634e-05 prot_P56134 [extracellular] + 1.634e-05 prot_P56381 [extracellular] + 1.634e-05 prot_P56385 [extracellular] → ATP [mitochondria] + 4 H+ [mitochondria] + H2O [mitochondria] | several | - | ATP5F1D and ATP5F1B and ATP5PB and ATP5F1E and ATP5F1A and ATP5PF and ATP5MC1 and ATP5F1C and ATP5MG and ATP5PD and ATP5ME and MT-ATP6 and MT-ATP8 and ATP5MF and ATP5PO | -
(No2) | pmet_HMR_6916 [mitochondria] + 1.634e-05 prot_Q5TC12 [extracellular] → ATP [mitochondria] + 4 H+ [mitochondria] + H2O [mitochondria] | several | - | ATPAF1 | -
(No3) | pmet_HMR_6916 [mitochondria] + 1.634e-05 prot_Q99766 [extracellular] → ATP [mitochondria] + 4 H+ [mitochondria] + H2O [mitochondria] | several | - | DMAC2L | -
(No4) | pmet_HMR_6916 [mitochondria] + 1.634e-05 prot_Q06055 [extracellular] → ATP [mitochondria] + 4 H+ [mitochondria] + H2O [mitochondria] | several | - | ATP5MC2 | -
(No5) | pmet_HMR_6916 [mitochondria] + 1.634e-05 prot_P48201 [extracellular] → ATP [mitochondria] + 4 H+ [mitochondria] + H2O [mitochondria] | several | - | ATP5MC3 | -
(No6) | pmet_HMR_6916 [mitochondria] + 1.634e-05 prot_P56378 [extracellular] → ATP [mitochondria] + 4 H+ [mitochondria] + H2O [mitochondria] | several | - | ATP5MJ | -
(No7) | pmet_HMR_6916 [mitochondria] + 1.634e-05 prot_Q8N5M1 [extracellular] → ATP [mitochondria] + 4 H+ [mitochondria] + H2O [mitochondria] | several | - | ATPAF2 | -
(No8) | pmet_HMR_6916 [mitochondria] + 1.634e-05 prot_Q96IX5 [extracellular] → ATP [mitochondria] + 4 H+ [mitochondria] + H2O [mitochondria] | several | - | ATP5MK | -
(arm) | 5 H+ + NADH + ubiquinone → pmet_HMR_6921 | mitochondria | - | (NDUFAB1 and NDUFS1 and NDUFB4 and NDUFB2 and NDUFB7 and NDUFC1 and NDUFS8 and NDUFS7 and NDUFB3 and NDUFA8 and NDUFA1 and NDUFA5 and NDUFA10 and NDUFA2 and NDUFB5 and NDUFA9 and NDUFB10 and NDUFS6 and NDUFB11 and NDUFB9 and NDUFC2 and NDUFS2 and NDUFV3 and NDUFS4 and NDUFB6 and NDUFB8 and NDUFV1 and NDUFS5 and NDUFA11 and NDUFV2 and NDUFB1 and NDUFA12 and NDUFA13 and COXFA4 and MT-ND6 and MT-ND2 and MT-ND5 and MT-ND3 and MT-ND1 and MT-ND4L and NDUFS3) or EARS2 or IK or NDUFA3 or NDUFA6 or COXFA4L2 or MT-ND4 | -
(No1) | pmet_HMR_6921 [mitochondria] + 0.00010288 prot_O00217 [extracellular] + 0.00010288 prot_O00483 [extracellular] + 0.00010288 prot_O14561 [extracellular] + 0.00010288 prot_O15239 [extracellular] + 0.00010288 prot_O43181 [extracellular] + 0.00010288 prot_O43674 [extracellular] + 0.00010288 prot_O43676 [extracellular] + 0.00010288 prot_O43677 [extracellular] + 0.00010288 prot_O43678 [extracellular] + 0.00010288 prot_O43920 [extracellular] + 0.00010288 prot_O75251 [extracellular] + 0.00010288 prot_O75306 [extracellular] + 0.00010288 prot_O75380 [extracellular] + 0.00010288 prot_O75438 [extracellular] + 0.00010288 prot_O75489 [extracellular] + 0.00010288 prot_O95139 [extracellular] + 0.00010288 prot_O95168 [extracellular] + 0.00010288 prot_O95169 [extracellular] + 0.00010288 prot_O95178 [extracellular] + 0.00010288 prot_O95298 [extracellular] + 0.00010288 prot_O95299 [extracellular] + 0.00010288 prot_O96000 [extracellular] + 0.00010288 prot_P03886 [extracellular] + 0.00010288 prot_P03891 [extracellular] + 0.00010288 prot_P03897 [extracellular] + 0.00010288 prot_P03901 [extracellular] + 0.00010288 prot_P03915 [extracellular] + 0.00010288 prot_P03923 [extracellular] + 0.00010288 prot_P17568 [extracellular] + 0.00010288 prot_P19404 [extracellular] + 0.00010288 prot_P28331 [extracellular] + 0.00010288 prot_P49821 [extracellular] + 0.00010288 prot_P51970 [extracellular] + 0.00010288 prot_P56181 [extracellular] + 0.00010288 prot_Q16718 [extracellular] + 0.00010288 prot_Q16795 [extracellular] + 0.00010288 prot_Q86Y39 [extracellular] + 0.00010288 prot_Q9NX14 [extracellular] + 0.00010288 prot_Q9P0J0 [extracellular] + 0.00010288 prot_Q9UI09 [extracellular] + 0.00010288 prot_Q9Y6M9 [extracellular] → NAD+ [mitochondria] + ubiquinol [mitochondria] + 4 H+ [inner mitochondria] | several | - | NDUFAB1 and NDUFS1 and NDUFB4 and NDUFB2 and NDUFB7 and NDUFC1 and NDUFS8 and NDUFS7 and NDUFB3 and NDUFA8 and NDUFA1 and NDUFA5 and NDUFA10 and NDUFA2 and NDUFB5 and NDUFA9 and NDUFB10 and NDUFS6 and NDUFB11 and NDUFB9 and NDUFC2 and NDUFS2 and NDUFV3 and NDUFS4 and NDUFB6 and NDUFB8 and NDUFV1 and NDUFS5 and NDUFA11 and NDUFV2 and NDUFB1 and NDUFA12 and NDUFA13 and COXFA4 and MT-ND6 and MT-ND2 and MT-ND5 and MT-ND3 and MT-ND1 and MT-ND4L and NDUFS3 | -
(No2) | pmet_HMR_6921 [mitochondria] + 0.0002924 prot_Q5JPH6 [extracellular] → NAD+ [mitochondria] + ubiquinol [mitochondria] + 4 H+ [inner mitochondria] | several | - | EARS2 | -
(No3) | pmet_HMR_6921 [mitochondria] + 0.00010288 prot_Q13123 [extracellular] → NAD+ [mitochondria] + ubiquinol [mitochondria] + 4 H+ [inner mitochondria] | several | - | IK | -
(No4) | pmet_HMR_6921 [mitochondria] + 0.00010288 prot_O95167 [extracellular] → NAD+ [mitochondria] + ubiquinol [mitochondria] + 4 H+ [inner mitochondria] | several | - | NDUFA3 | -
(No5) | pmet_HMR_6921 [mitochondria] + 0.00010288 prot_P56556 [extracellular] → NAD+ [mitochondria] + ubiquinol [mitochondria] + 4 H+ [inner mitochondria] | several | - | NDUFA6 | -
(No6) | pmet_HMR_6921 [mitochondria] + 0.00010288 prot_Q9NRX3 [extracellular] → NAD+ [mitochondria] + ubiquinol [mitochondria] + 4 H+ [inner mitochondria] | several | - | COXFA4L2 | -
(No7) | pmet_HMR_6921 [mitochondria] + 0.00010288 prot_P03905 [extracellular] → NAD+ [mitochondria] + ubiquinol [mitochondria] + 4 H+ [inner mitochondria] | several | - | MT-ND4 | -
(reversible) (arm) | FAD + ubiquinol → pmet_HMR_6911_REV | mitochondria | - | ETFB or ETFA or SDHC or ETFDH | -
(reversible) (No1) | 3.4125e-06 prot_P38117 [extracellular] + pmet_HMR_6911_REV [mitochondria] → FADH2 [mitochondria] + ubiquinone [mitochondria] | several | - | ETFB | -
(reversible) (No2) | 3.4125e-06 prot_P13804 [extracellular] + pmet_HMR_6911_REV [mitochondria] → FADH2 [mitochondria] + ubiquinone [mitochondria] | several | - | ETFA | -
(reversible) (No3) | 3.4125e-06 prot_Q99643 [extracellular] + pmet_HMR_6911_REV [mitochondria] → FADH2 [mitochondria] + ubiquinone [mitochondria] | several | - | SDHC | -
(reversible) (No4) | 3.4125e-06 prot_Q16134 [extracellular] + pmet_HMR_6911_REV [mitochondria] → FADH2 [mitochondria] + ubiquinone [mitochondria] | several | - | ETFDH | -
(arm) | 4 ferrocytochrome C + 8 H+ + O2 → pmet_HMR_6914 | mitochondria | - | (COX15 and COX4I1 and COX6C and COX5A and MT-CO2 and MT-CO1 and MT-CO3) or COX6A1 or COX7A2 or COX7A2L or COX6B1 or COX7C or COX7B or COX5B or COX17 or COX8A | -
(No1) | pmet_HMR_6914 [mitochondria] + 9.2593e-05 prot_P00395 [extracellular] + 9.2593e-05 prot_P00403 [extracellular] + 9.2593e-05 prot_P00414 [extracellular] + 9.2593e-05 prot_P09669 [extracellular] + 9.2593e-05 prot_P13073 [extracellular] + 9.2593e-05 prot_P20674 [extracellular] + 9.2593e-05 prot_Q7KZN9 [extracellular] → 4 ferricytochrome C [mitochondria] + 2 H2O [mitochondria] + 4 H+ [inner mitochondria] | several | - | COX15 and COX4I1 and COX6C and COX5A and MT-CO2 and MT-CO1 and MT-CO3 | -
(arm) | 2 ferricytochrome C + 2 H+ + ubiquinol → pmet_HMR_6918 | mitochondria | - | UQCRC1 or UQCR11 or UQCRC2 or UQCRB or UQCRQ or UQCRFS1 or UQCRH or CYC1 or UQCR10 or MT-CYB | -
(No1) | pmet_HMR_6918 [mitochondria] + 1.9841e-06 prot_P31930 [extracellular] → 2 ferrocytochrome C [mitochondria] + ubiquinone [mitochondria] + 4 H+ [inner mitochondria] | several | - | UQCRC1 | -
(No2) | pmet_HMR_6918 [mitochondria] + 1.9841e-06 prot_O14957 [extracellular] → 2 ferrocytochrome C [mitochondria] + ubiquinone [mitochondria] + 4 H+ [inner mitochondria] | several | - | UQCR11 | -
(No3) | pmet_HMR_6918 [mitochondria] + 1.9841e-06 prot_P22695 [extracellular] → 2 ferrocytochrome C [mitochondria] + ubiquinone [mitochondria] + 4 H+ [inner mitochondria] | several | - | UQCRC2 | -
(No4) | pmet_HMR_6918 [mitochondria] + 1.9841e-06 prot_P14927 [extracellular] → 2 ferrocytochrome C [mitochondria] + ubiquinone [mitochondria] + 4 H+ [inner mitochondria] | several | - | UQCRB | -
(No5) | pmet_HMR_6918 [mitochondria] + 1.9841e-06 prot_O14949 [extracellular] → 2 ferrocytochrome C [mitochondria] + ubiquinone [mitochondria] + 4 H+ [inner mitochondria] | several | - | UQCRQ | -
(No6) | pmet_HMR_6918 [mitochondria] + 1.9841e-06 prot_P47985 [extracellular] → 2 ferrocytochrome C [mitochondria] + ubiquinone [mitochondria] + 4 H+ [inner mitochondria] | several | - | UQCRFS1 | -
(No7) | pmet_HMR_6918 [mitochondria] + 1.9841e-06 prot_P07919 [extracellular] → 2 ferrocytochrome C [mitochondria] + ubiquinone [mitochondria] + 4 H+ [inner mitochondria] | several | - | UQCRH | -
(No8) | pmet_HMR_6918 [mitochondria] + 1.9841e-06 prot_P08574 [extracellular] → 2 ferrocytochrome C [mitochondria] + ubiquinone [mitochondria] + 4 H+ [inner mitochondria] | several | - | CYC1 | -
(No9) | pmet_HMR_6918 [mitochondria] + 1.9841e-06 prot_Q9UDW1 [extracellular] → 2 ferrocytochrome C [mitochondria] + ubiquinone [mitochondria] + 4 H+ [inner mitochondria] | several | - | UQCR10 | -
(No10) | pmet_HMR_6918 [mitochondria] + 1.9841e-06 prot_P00156 [extracellular] → 2 ferrocytochrome C [mitochondria] + ubiquinone [mitochondria] + 4 H+ [inner mitochondria] | several | - | MT-CYB | -
(No2) | pmet_HMR_6914 [mitochondria] + 9.2593e-05 prot_P12074 [extracellular] → 4 ferricytochrome C [mitochondria] + 2 H2O [mitochondria] + 4 H+ [inner mitochondria] | several | - | COX6A1 | -
(No3) | pmet_HMR_6914 [mitochondria] + 9.2593e-05 prot_O14548 [extracellular] → 4 ferricytochrome C [mitochondria] + 2 H2O [mitochondria] + 4 H+ [inner mitochondria] | several | - | COX7A2L | -
(No4) | pmet_HMR_6914 [mitochondria] + 9.2593e-05 prot_P14854 [extracellular] → 4 ferricytochrome C [mitochondria] + 2 H2O [mitochondria] + 4 H+ [inner mitochondria] | several | - | COX6B1 | -
(No5) | pmet_HMR_6914 [mitochondria] + 9.2593e-05 prot_P15954 [extracellular] → 4 ferricytochrome C [mitochondria] + 2 H2O [mitochondria] + 4 H+ [inner mitochondria] | several | - | COX7C | -
(No6) | pmet_HMR_6914 [mitochondria] + 9.2593e-05 prot_P24311 [extracellular] → 4 ferricytochrome C [mitochondria] + 2 H2O [mitochondria] + 4 H+ [inner mitochondria] | several | - | COX7B | -
(No7) | pmet_HMR_6914 [mitochondria] + 9.2593e-05 prot_P10606 [extracellular] → 4 ferricytochrome C [mitochondria] + 2 H2O [mitochondria] + 4 H+ [inner mitochondria] | several | - | COX5B | -
(No8) | pmet_HMR_6914 [mitochondria] + 9.2593e-05 prot_Q14061 [extracellular] → 4 ferricytochrome C [mitochondria] + 2 H2O [mitochondria] + 4 H+ [inner mitochondria] | several | - | COX17 | -
(No9) | pmet_HMR_6914 [mitochondria] + 9.2593e-05 prot_P10176 [extracellular] → 4 ferricytochrome C [mitochondria] + 2 H2O [mitochondria] + 4 H+ [inner mitochondria] | several | - | COX8A | -